# Triacylglycerol Degradation TG(22:0/18:3(9Z,12Z,15Z)/18:1(11Z)) (SMP0013982, PW014846)

Organism: Arabidopsis thaliana
Category: Metabolite Pathway / Metabolic

## Description
In higher plants, the primary seed storage reserve is triacylglycerol rather than carbohydrates. Thus, triacylglycerol degradation is an important pathway from which plants obtain energy for growth. First, triacylglycerol lipase, an enzyme localized to the oil body (storage vacuole) membrane, catalyzes the conversion of a triglyceride into a 1,2-diglyceride. Second, the predicted enzyme diglyceride lipase (coloured orange in the image) is theorized to catalyze the conversion of a 1,2-diglyceride iinto a 2-acylglycerol. Third, a 2-acylglycerol is spontaneously converted into a 1-monoglyceride. Fourth, acylhydrolase catalyzes the conversion of a 1-monoglyceride into glycerol. Fifth, glycerol kinase catalyzes the conversion of glycerol into glycerol 3-phosphate. Sixth, glycerol-3-phosphate dehydrogenase (coloured dark green in the image), localized to the mitochondrial inner membrane, catalyzes the conversion of glycerol 3-phosphate into glycerone phosphate.

## Steps
1. Water + TG(22:0/18:3(9Z,12Z,15Z)/18:1(11Z)) => Hydrogen Ion + DG(22:0/18:3(9Z,12Z,15Z)/0:0) + cis-Vaccenic acid; catalysed by triacylglycerol lipase (SDP1); EC 3.1.1.3
2. Water + DG(22:0/18:3(9Z,12Z,15Z)/0:0) => MG(0:0/18:3(9Z,12Z,15Z)/0:0) + Hydrogen Ion + Behenic acid; catalysed by diglyceride lipase (?); EC 3.1.1.34/3.1.1.79
3. MG(0:0/18:3(9Z,12Z,15Z)/0:0) => MG(18:3(9Z,12Z,15Z)/0:0/0:0); spontaneous
4. Water + MG(18:3(9Z,12Z,15Z)/0:0/0:0) => Glycerol + Alpha-Linolenic acid + Hydrogen Ion; catalysed by acylhydrolase (DSEL); EC 3.1.1.23
5. Glycerol + Adenosine triphosphate <=> Adenosine diphosphate + Hydrogen Ion + Glycerol 3-phosphate; catalysed by glycerol kinase (NHO1); EC 2.7.1.30
6. Transport: Glycerol 3-phosphate [Cytosol] => Glycerol 3-phosphate [Mitochondrial Inner Membrane]; transporter: glycerol 3-phosphate transporter (?)
7. Glycerol 3-phosphate + an electron-transfer quinone => Glycerone phosphate + electron-transfer quinol; catalysed by glycerol-3-phosphate dehydrogenase (SDP6); EC 1.1.5.3

## Linked pathways
diacylglycerol and triacylglycerol biosynthesis via TG(22:0/18:3(9Z,12Z,15Z)/18:1(11Z))

## Proteins
glycerol kinase (NHO1, Q9M8L4); acylhydrolase (DSEL, O49523); glycerol 3-phosphate transporter (?, Z0Z000); glycerol-3-phosphate dehydrogenase (SDP6, Q9SS48); diglyceride lipase (?, Z0Z000); triacylglycerol lipase (SDP1, Q9LZA6)

## Metabolites
Adenosine diphosphate; Adenosine triphosphate; Alpha-Linolenic acid; Behenic acid; DG(22:0/18:3(9Z,12Z,15Z)/0:0); Glycerol; Glycerol 3-phosphate; Glycerone phosphate; Hydrogen Ion; MG(0:0/18:3(9Z,12Z,15Z)/0:0); MG(18:3(9Z,12Z,15Z)/0:0/0:0); TG(22:0/18:3(9Z,12Z,15Z)/18:1(11Z)); Water; an electron-transfer quinone; cis-Vaccenic acid; electron-transfer quinol

## References
PMID 22303259, PMID 21477884, PMID 14756771, PMID 12586344, PMID 11130712, PMID 27862469, PMID 11130713